# Cardiolipin Biosynthesis CL(16:0/18:1(11Z)/20:3(8Z,11Z,14Z)/20:4(8Z,11Z,14Z,17Z)) (SMP0083745, PW084763)

Organism: Caenorhabditis elegans
Category: Metabolite Pathway / Metabolic

## Summary
Cardiolipin (CL) is an important component of the inner mitochondrial membrane where it constitutes about 20% of the total lipid composition. It is essential for the optimal function of numerous enzymes that are involved in mitochondrial energy metabolism (Wikipedia). Cardiolipin biosynthesis occurs mainly in the mitochondria, but there also exists an alternative synthesis route for CDP-diacylglycerol that takes place in the endoplasmic reticulum. This second route may supplement this pathway. All membrane-localized enzymes are coloured dark green in the image. First, dihydroxyacetone phosphate (or glycerone phosphate) from glycolysis is used by the cytosolic enzyme glycerol-3-phosphate dehydrogenase [NAD(+)] to synthesize sn-glycerol 3-phosphate. Second, the mitochondrial outer membrane enzyme glycerol-3-phosphate acyltransferase esterifies an acyl-group to the sn-1 position of sn-glycerol 3-phosphate to form 1-acyl-sn-glycerol 3-phosphate (lysophosphatidic acid or LPA). Third, the enzyme 1-acyl-sn-glycerol-3-phosphate acyltransferase converts LPA into phosphatidic acid (PA or 1,2-diacyl-sn-glycerol 3-phosphate) by esterifying an acyl-group to the sn-2 position of the glycerol backbone. PA is then transferred to the inner mitochondrial membrane to continue cardiolipin synthesis. Fourth, magnesium-dependent phosphatidate cytidylyltransferase catalyzes the conversion of PA into CDP-diacylglycerol. Fifth, CDP-diacylglycerol--glycerol-3-phosphate 3-phosphatidyltransferase synthesizes phosphatidylglycerophosphate (PGP). Sixth, phosphatidylglycerophosphatase and protein-tyrosine phosphatase dephosphorylates PGP to form phosphatidylglycerol (PG). Last, cardiolipin synthase catalyzes the synthesis of cardiolipin by transferring a phosphatidyl group from a second CDP-diacylglycerol to PG.

## Steps
1. NADH + Dihydroxyacetone phosphate + Hydrogen Ion => NAD + Glycerol 3-phosphate; catalyst: Glycerol-3-phosphate dehydrogenase [NAD(+)], cytoplasmic (gpdh-2)
2. Palmityl-CoA + Glycerol 3-phosphate => Coenzyme A + LPA(16:0/0:0); catalyst: Probable glycerol-3-phosphate acyltransferase, mitochondrial (acl-6)
3. LPA(16:0/0:0) + cis-Vaccenoyl-CoA => Coenzyme A + PA(16:0/18:1(11Z)); catalyst: Putative 1-acyl-sn-glycerol-3-phosphate acyltransferase acl-1 (acl-1)
4. Transport: PA(16:0/18:1(11Z)) [Mitochondrial Outer Membrane] => PA(16:0/18:1(11Z)) [Mitochondrial Inner Membrane]
5. Cytidine triphosphate + PA(16:0/18:1(11Z)) => CDP-DG(16:0/18:1(11Z)) + Pyrophosphate; catalyst: Phosphatidate cytidylyltransferase (cdgs-1); EC 2.7.7.41
6. CDP-DG(16:0/18:1(11Z)) + Glycerol 3-phosphate => Cytidine monophosphate + PGP(16:0/18:1(11Z)); catalyst: CDP-diacylglycerol--glycerol-3-phosphate 3-phosphatidyltransferase (pgs-1); EC 2.7.8.5
7. Water + PGP(16:0/18:1(11Z)) => PG(16:0/18:1(11Z)) + Phosphate; catalyst: Uncharacterized protein (F13D11.3)
8. CDP-DG(20:3(8Z,11Z,14Z)/20:4(8Z,11Z,14Z,17Z)) + PG(16:0/18:1(11Z)) => Cytidine monophosphate + CL(16:0/18:1(11Z)/20:3(8Z,11Z,14Z)/20:4(8Z,11Z,14Z,17Z)); catalyst: Probable cardiolipin synthase (CMP-forming) (crls-1)

## Linked pathways
Glycolysis via Dihydroxyacetone phosphate

## Proteins
Probable glycerol-3-phosphate dehydrogenase 2 (gpdh-2, P34517); Probable cardiolipin synthase (CMP-forming) (crls-1, O01916); Uncharacterized protein (F13D11.3, Q19388); CDP-diacylglycerol--glycerol-3-phosphate 3-phosphatidyltransferase (pgs-1, Q9BL79); Phosphatidate cytidylyltransferase (cdgs-1, P53439); Putative 1-acyl-sn-glycerol-3-phosphate acyltransferase acl-1 (acl-1, Q93841); Probable glycerol-3-phosphate acyltransferase, mitochondrial (acl-6, Q22949)

## Metabolites
CDP-DG(16:0/18:1(11Z)); CDP-DG(20:3(8Z,11Z,14Z)/20:4(8Z,11Z,14Z,17Z)); CL(16:0/18:1(11Z)/20:3(8Z,11Z,14Z)/20:4(8Z,11Z,14Z,17Z)); Coenzyme A; Cytidine monophosphate; Cytidine triphosphate; Dihydroxyacetone phosphate; Glycerol 3-phosphate; Hydrogen Ion; LPA(16:0/0:0); NAD; NADH; PA(16:0/18:1(11Z)); PG(16:0/18:1(11Z)); PGP(16:0/18:1(11Z)); Palmityl-CoA; Phosphate; Pyrophosphate; Water; cis-Vaccenoyl-CoA

## References
PMID 22409430, PMID 28978773, PMID 26121959, PMID 7906398, PMID 9851916, PMID 24449268